BiGGr 562_59070, a genome-scale metabolic model of Escherichia coli (genome 562.59070): subsystems with one or two reactions
The model file names no subsystems; reactions are grouped by the subsystem or pathway that their identifiers have in BiGG, VMH, KEGG or MetaCyc, so a group may be only a fragment of its pathway.

Inorganic polyphosphates metabolism
- H2O + diphosphate(3-) => hydron + 2 phosphate in the cytosol. inorganic diphosphatase, encoded by LKCBGMGM_01062 or LKCBGMGM_01282 or LKCBGMGM_04188.

Vitamins & Cofactor Biosynthesis
- (S)-malate(2-) + NAD(1-) <=> hydron + NADH(2-) + oxaloacetate(2-) in the cytosol. malate dehydrogenase (EC 1.1.1.299, 1.1.1.37), encoded by LKCBGMGM_00479.

Nicotinate and nicotinamide metabolism
- H2O + NAD(1-) => adenosine 5'-monophosphate(2-) + 2 hydron + NMN(-) in the cytosol. NAD diphosphatase (EC 3.6.1.22, 3.6.1.9), encoded by LKCBGMGM_04423 or LKCBGMGM_01368.

Cell Wall/Membrane/Envelope Metabolism
- phosphonatoenolpyruvate + UDP-N-acetyl-alpha-D-glucosamine(2-) => phosphate + UDP-N-acetyl-3-O-(1-carboxylatovinyl)-alpha-D-glucosamine(3-) in the cytosol. UDP-N-acetylglucosamine 1-carboxyvinyltransferase, encoded by LKCBGMGM_00520.

Folate biosynthesis
- 2-amino-6-(hydroxymethyl)-7,8-dihydropteridin-4-ol + ATP(4-) => (2-amino-4-hydroxy-7,8-dihydropteridin-6-yl)methyl diphosphate(3-) + adenosine 5'-monophosphate(2-) + hydron in the cytosol. 6-hydroxymethyl-dihydropterin pyrophosphokinase, encoded by LKCBGMGM_03908.

Nucleotides and nucleic acids
- 2 H2O + dioxygen + 7H-purine-2,6,8-triol => 1-(5-hydroxy-2-oxo-2,3-dihydroimidazol-4-yl)urea + CO2 + hydrogen peroxide in the cytosol. uricase (EC 1.7.3.3), no gene assigned.

Carbohydrate Metabolism
- ATP(4-) + D-tagatopyranose 1-phosphate(2-) => ADP(3-) + hydron + D-tagatofuranose 1,6-bisphosphate(4-) in the cytosol. Phosphofructokinase, encoded by LKCBGMGM_04509.

Pyrimidine metabolism
- L-aspartate(1-) + carbamoyl phosphate(2-) => N-carbamoyl-L-aspartate(2-) + hydron + phosphate in the cytosol. aspartate carbamoyltransferase (EC 2.1.3.2), encoded by (LKCBGMGM_04171 and LKCBGMGM_04170) or LKCBGMGM_04170.

Amino Acid Metabolism
- H2O + O-phosphonato-L-homoserine(2-) => phosphate + L-threonine zwitterion in the cytosol. threonine synthase, encoded by LKCBGMGM_04042.
- H2O + L-histidinol phosphate(1-) => L-histidinol(1+) + phosphate in the cytosol. histidinol-phosphatase, encoded by LKCBGMGM_01727.

Glycine, serine and threonine metabolism
- betaine aldehyde + H2O + NAD(1-) => glycine betaine + 2 hydron + NADH(2-) in the cytosol. betaine-aldehyde dehydrogenase (EC 1.2.1.8), encoded by LKCBGMGM_03699.

Alternate Carbon and Nitrogen source, Amines and Polyamines Metabolism
- betaine aldehyde + H2O + NADP(3-) => glycine betaine + 2 hydron + NADPH(4-) in the cytosol. betaine-aldehyde dehydrogenase (EC 1.2.1.8), encoded by LKCBGMGM_03699.

Galactose metabolism
- H2O + melibiose => alpha-D-galactose + D-glucopyranose in the cytosol. a-galactosidase (melibiose) (EC 3.2.1.20, 3.2.1.22), encoded by LKCBGMGM_04297.

Amino acids and related molecules
- H2O + 1-(5-phosphonato-beta-D-ribosyl)-5'-AMP(4-) => 1-(5-phospho-beta-D-ribosyl)-5-[(5-phospho-beta-D-ribosylamino)methylideneamino]imidazole-4-carboxamide(4-) in the cytosol. phosphoribosyl-AMP cyclohydrolase (EC 3.5.4.19), encoded by LKCBGMGM_01723.

ROS Detoxification
- 2 hydrogen peroxide => 2 H2O + dioxygen in the cytosol. catalase (EC 1.11.1.21, 1.11.1.6), encoded by LKCBGMGM_02012 or LKCBGMGM_04478.

Other Amino Acid Metabolism
- choline + NAD(1-) => betaine aldehyde + hydron + NADH(2-) in the cytosol. choline dehydrogenase (EC 1.1.1, 1.1.1.1), encoded by LKCBGMGM_03700.

Carbohydrates and related molecules
- ATP(4-) + D-gluconate => 6-phosphonatooxy-D-gluconate + ADP(3-) + hydron in the cytosol. gluconokinase (EC 2.7.1.12), encoded by LKCBGMGM_00289.
- 2-hydroxy-3-oxopropanoate + hydron + NADH(2-) <=> D-glycerate + NAD(1-) in the cytosol. tartronate semialdehyde reductase (EC 1.1.1, 1.1.1.60), encoded by LKCBGMGM_03505 or LKCBGMGM_00586.

Alternate Carbon
- trans-aconitate(3-) + (S)-S-adenosyl-L-methionine => (2E)-3-(methoxycarbonyl)pent-2-enedioate(2-) + S-adenosyl-L-homocysteine zwitterion in the cytosol. Trans-aconitate methyltransferase (EC 2.1.1.144), encoded by LKCBGMGM_02252.
- trans-aconitate(3-) <=> cis-aconitate(3-) in the cytosol. aconitate isomerase (spontaneous) (EC 5.3.3.7), spontaneous (no gene).

Biomass and maintenance functions
- ATP(4-) + H2O => ADP(3-) + hydron + phosphate in the cytosol. ATP maintenance requirement (EC 3.6.1.15, 3.6.1.3, 3.6.1.5), no gene assigned.

Benzoate degradation
- coenzyme A(4-) + 3-oxoadipyl-CoA(5-) => acetyl-CoA(4-) + succinyl-CoA(5-) in the cytosol. 3-oxoadipyl-CoA thiolase (EC 2.3.1.16, 2.3.1.174), encoded by LKCBGMGM_02381.

Glutathione metabolism
- 2 glutathionate(1-) + hydrogen peroxide => glutathione disulfide(2-) + 2 H2O in the cytosol. glutathione peridoxase (EC 1.11.1.9), encoded by LKCBGMGM_02033.

Vitamin B6 metabolism
- NADP(3-) + pyridoxine => hydron + NADPH(4-) + pyridoxal in the cytosol. Pyridoxine:NADP+4-oxidoreductase (EC 1.1.1.65), encoded by LKCBGMGM_02377.